One subsystem of KBase model GCF_000236685.1, a genome-scale metabolic model of Sphaerochaeta pleomorpha str. Grapes: 16 reactions.
The model file names no subsystems; reactions are grouped by the subsystem or pathway that their identifiers have in BiGG, VMH, KEGG or MetaCyc, so a group may be only a fragment of its pathway.

1. CTP:3-deoxy-D-manno-octulosonate cytidylyltransferase, EC 2.7.7.38
   CTP + KDO -> PPi + H+ + CMP-KDO  (cytosol)

2. CMP-3-deoxy-D-manno-oct-2-ulosonate:lipid IVA 3-deoxy-D-manno-oct-2-ulosonate transferase, EC 2.4.99.12
   CMP-KDO + Lipid IV(A) -> CMP + H+ + KDO-lipid IV(A)  (cytosol)

3. CMP-3-deoxy-D-manno-oct-2-ulosonate:(KDO)-lipid IVA 3-deoxy-D-manno-oct-2-ulosonate transferase, EC 2.4.99.13
   CMP-KDO + KDO-lipid IV(A) -> CMP + H+ + kdo2-lipid iva  (cytosol)

4. Endotoxin Synthesis (lauroyl transferase), EC 2.3.1.-, 2.3.1.241
   kdo2-lipid iva + Dodecanoyl-ACP -> Lauroyl-KDO2-lipid IV(A) + ACP  (cytosol)

5. Endotoxin Synthesis (myristoyl transferase), EC 2.3.1.-
   Lauroyl-KDO2-lipid IV(A) + Myristoyl-ACP -> kdo2-lipid a + ACP  (cytosol)

6. (R)-3-Hydroxytetradecanoly-[acyl-carrier-protein]:UDP-N-acetyl-glucosamine 3-O-(3-hydroxytetradecanoyl)transferase, EC 2.3.1.129
   UDP-N-acetylglucosamine + H+ + HMA -> UDP-3-O-(beta-hydroxymyristoyl)-N-acetylglucosamine + ACP  (cytosol)

7. UDP-3-O-[(3R)-3-hydroxymyristoyl]-N-acetylglucosamine amidohydrolase, EC 3.5.1.108
   H2O + UDP-3-O-(beta-hydroxymyristoyl)-N-acetylglucosamine -> Acetate + UDP-3-O-(beta-hydroxymyristoyl)-D-glucosamine  (cytosol)

8. (3R)-3-hydroxymyristoyl-[acyl-carrier protein]:UDP-3-O-[(3R)-3-hydroxymyristoyl]-alpha-D-glucosamine N-acetyltransferase, EC 2.3.1.191
   UDP-3-O-(beta-hydroxymyristoyl)-D-glucosamine + HMA -> UDP-2,3-bis(3-hydroxytetradecanoyl)glucosamine + ACP  (cytosol)

9. UDP-2,3-bis(3-hydroxytetradecanoyl)glucosamine:2,3-bis-(3-hydroxytetradecanoyl)-alpha-D-glucosaminyl-1-phosphate 2,3-bis(3-hydroxytetradecanoyl)-glucosaminyltransferase, EC 2.4.1.182
   UDP-2,3-bis(3-hydroxytetradecanoyl)glucosamine + Lipid X -> UDP + Lipid A disaccharide  (cytosol)

10. ATP:2,3,2',3'-tetrakis(3-hydroxytetradecanoyl)-D-glucosaminyl-beta-D-1,6-glucosaminyl-alpha-phosphate 4-O'-phosphotransferase, EC 2.7.1.130
   ATP + Lipid A disaccharide -> ADP + H+ + Lipid IV(A)  (cytosol)

11. UDP-2,3-bis[(3R)-3-hydroxymyristoyl]-alpha-D-glucosamine 2,3-bis[(3R)-3-hydroxymyristoyl]-beta-D-glucosaminyl 1-phosphate phosphohydrolase, EC 3.6.1.54
   H2O + UDP-2,3-bis(3-hydroxytetradecanoyl)glucosamine -> 2 H+ + UMP + Lipid X  (cytosol)

12. D-glycero-beta-D-manno-heptose-7-phosphate aldose-ketose-isomerase, EC 5.3.1.28
   Sedoheptulose7-phosphate -> D-Glycero-D-manno-heptose7-phosphate  (cytosol)

13. ATP:D-glycero-beta-D-manno-heptose 7-phosphate 1-phosphotransferase, EC 2.7.1.167
   ATP + D-Glycero-D-manno-heptose7-phosphate -> ADP + H+ + D-Glycero-D-manno-heptose1-7-bisphosphate  (cytosol)

14. D-glycero-beta-D-manno-heptose 1,7-bisphosphate 7-phosphohydrolase, EC 3.1.3.82
   H2O + D-Glycero-D-manno-heptose1-7-bisphosphate -> Phosphate + D-Glycero-D-manno-heptose1-phosphate  (cytosol)

15. ATP:D-glycero-beta-D-manno-heptose 1-phosphate adenylyltransferase, EC 2.7.7.70
   ATP + D-Glycero-D-manno-heptose1-phosphate -> PPi + ADP-D-glycero-D-manno-heptose  (cytosol)

16. ADP-D-glycero-D-manno-heptose 6-epimerase, EC 5.1.3.20
   ADP-D-glycero-D-manno-heptose -> ADP-L-glycero-D-manno-heptose  (cytosol)

Subsystem: Lipopolysaccharide biosynthesis